Vitamin B6 metabolism in Escherichia coli STEC DG131 3
Subsystem of AGORA2 Escherichia coli STEC DG131 3, a genome-scale metabolic model of Escherichia coli STEC DG131 3, version 2.01. It holds 14 reactions and 15 genes.

- D-Erythrose 4-phosphate + Water + Nicotinamide adenine dinucleotide <-> 4-Phospho-D-erythronate + 2 proton + Nicotinamide adenine dinucleotide - reduced in the cytosol. Erythrose 4-phosphate dehydrogenase (EC 1.2.1.72), encoded by 754086.3.2251.peg or 754086.3.2855.peg or 754086.3.2856.peg.
- 4-Phospho-D-erythronate + Nicotinamide adenine dinucleotide <-> proton + Nicotinamide adenine dinucleotide - reduced + 2-Oxo-3-hydroxy-4-phosphobutanoate in the cytosol. Erythronate 4-phosphate (4per) dehydrogenase (EC 1.1.1.290), encoded by 754086.3.3486_3.peg.
- L-glutamate + 2-Oxo-3-hydroxy-4-phosphobutanoate <-> 2-Oxoglutarate + O-Phospho-4-hydroxy-L-threonine in the cytosol. O-Phospho-4-hydroxy-L-threonine:2-oxoglutarate aminotransferase (EC 2.6.1.52), encoded by 754086.3.1692.peg.
- Water + O-Phospho-4-hydroxy-L-threonine -> 4-Hydroxy-L-threonine + hydrogenphosphate in the cytosol. 4-Hydroxy-L-threonine synthase (EC 4.2.3.1), encoded by BD81_RS02610.
- Nicotinamide adenine dinucleotide + O-Phospho-4-hydroxy-L-threonine <-> 2-Amino-3-oxo-4-phosphonooxybutyrate + proton + Nicotinamide adenine dinucleotide - reduced in the cytosol. NAD-dependent threonine 4-phosphate dehydrogenase (EC 1.1.1.262), encoded by 754086.3.566_6.peg.
- 2-Amino-3-oxo-4-phosphonooxybutyrate + proton -> 3-Amino-2-oxopropyl phosphate + Carbon dioxide in the cytosol. 4-hydroxythreonine-4-phosphate dehydrogenase (EC 1.1.1.262), no gene assigned.
- 3-Amino-2-oxopropyl phosphate + 1-deoxy-D-xylulose 5-phosphate -> 2 Water + proton + Pyridoxine 5-phosphate + hydrogenphosphate in the cytosol. pyridoxine 5-phosphate synthase (EC 2.6.99.2), encoded by 754086.3.3722.peg.
- O2 + Pyridoxine 5-phosphate -> Hydrogen peroxide + Pyridoxal 5-phosphate in the cytosol. Pyridoxine 5-Phosphate Oxidase (EC 1.4.3.5), encoded by 754086.3.2705.peg.
- Water + Pyridoxal 5-phosphate -> hydrogenphosphate + Pyridoxal in the cytosol. Pyridoxal 5-Phosphate Phosphatase (EC 3.1.3.74), encoded by 754086.3.1430_16.peg.
- ATP + Pyridoxal -> ADP + proton + Pyridoxal 5-phosphate in the cytosol. Pyridoxal Kinase (EC 2.7.1.35), encoded by 754086.3.2703_11.peg or 754086.3.3570_11.peg.
- Nicotinamide adenine dinucleotide + Pyridoxine 5-phosphate -> proton + Nicotinamide adenine dinucleotide - reduced + Pyridoxal 5-phosphate in the cytosol. pyridoxine 5-phosphate oxidase (anaerboic (EC 1.4.3.5), no gene assigned.
- ATP + Pyridoxamine -> ADP + proton + Pyridoxamine 5-phosphate in the cytosol. Pyridoxamine Kinase (EC 2.7.1.35), encoded by BD81_RS17605 or BD81_RS13370.
- Water + O2 + Pyridoxamine 5-phosphate -> Hydrogen peroxide + Ammonium + Pyridoxal 5-phosphate in the cytosol. Pyridoxamine 5-Phosphate Oxidase (EC 1.4.3.5), encoded by BD81_RS13380.
- ATP + Pyridoxine -> ADP + proton + Pyridoxine 5-phosphate in the cytosol. Pyridoxine Kinase (EC 2.7.1.35), encoded by BD81_RS17605 or BD81_RS13370.